# 2-Oxocarboxylic acid metabolism - Leucobacter triazinivorans
KEGG pathway ltr01210
Organism: Leucobacter triazinivorans (Prokaryotes > Bacteria > Actinomycetota > Leucobacter)
Derived from the reference map by orthology, which does not show that the pathway is active here.
Class: Pathway map

2-Oxocarboxylic acids, also called 2-oxo acids and alpha-keto acids, are the most elementary set of metabolites that includes pyruvate (2-oxopropanoate), 2-oxobutanoate, oxaloacetate (2-oxosuccinate) and 2-oxoglutarate. This diagram illustrates the architecture of chain extension and modification reaction modules for 2-oxocarboxylic acids. The chain extension module RM001 is a tricarboxylic pathway where acetyl-CoA derived carbon is used to extend the chain length by one. The chain modification modules RM002 (including RM032) and RM033, together with a reductive amination step (RC00006 or RC00036), generate basic and branched-chain amino acids, respectively. The modification module RM030 is used in the biosynthesis of glucosinolates, a class of plant secondary metabolites, for conversion to oxime followed by addition of thio-glucose moiety. Furthermore, the chain extension from 2-oxoadipate to 2-oxosuberate is followed by coenzyme B biosynthesis in methonogenic archaea.

Valine/isoleucine biosynthesis, pyruvate => valine / 2-oxobutanoate => isoleucine (module M00019, complete in this genome)
1) Pyruvate => (S)-2-Acetolactate. (S)-2-Acetolactate + CO2 <=> 2 Pyruvate (R00226, EC 2.2.1.6). Catalysed by acetolactate synthase I/II/III large subunit: EVS81_02875, EVS81_10090, EVS81_13855; acetolactate synthase I/III small subunit: ilvN (EVS81_02870).
2) (S)-2-Acetolactate <=> 3-Hydroxy-3-methyl-2-oxobutanoic acid (R05071, EC 1.1.1.86). Catalysed by ketol-acid reductoisomerase: ilvC (EVS81_02865).
3) 3-Hydroxy-3-methyl-2-oxobutanoic acid => (R)-2,3-Dihydroxy-3-methylbutanoate. (R)-2,3-Dihydroxy-3-methylbutanoate + NADP+ <=> 3-Hydroxy-3-methyl-2-oxobutanoic acid + NADPH + H+ (R04440, EC 1.1.1.86). Catalysed by ketol-acid reductoisomerase: ilvC.
- Alternative to steps 2-3: (S)-2-Acetolactate => (R)-2,3-Dihydroxy-3-methylbutanoate. (R)-2,3-Dihydroxy-3-methylbutanoate + NADP+ <=> (S)-2-Acetolactate + NADPH + H+ (R04439, EC 1.1.1.86). Catalysed by ketol-acid reductoisomerase: ilvC.
4) (R)-2,3-Dihydroxy-3-methylbutanoate => 3-Methyl-2-oxobutanoic acid. (R)-2,3-Dihydroxy-3-methylbutanoate <=> 3-Methyl-2-oxobutanoic acid + H2O (R04441, EC 4.2.1.9). Catalysed by dihydroxy-acid dehydratase: ilvD (EVS81_02880).
5) 3-Methyl-2-oxobutanoic acid <=> L-Valine. L-Valine + 2-Oxoglutarate <=> 3-Methyl-2-oxobutanoic acid + L-Glutamate (R01214, EC 2.6.1.42). Catalysed by branched-chain amino acid aminotransferase: EVS81_14445.
6) New starting compound: 2-Oxobutanoate => (S)-2-Aceto-2-hydroxybutanoate. Pyruvate + 2-Oxobutanoate <=> (S)-2-Aceto-2-hydroxybutanoate + CO2 (R08648, EC 2.2.1.6). Catalysed by acetolactate synthase I/II/III large subunit: EVS81_02875, EVS81_10090, EVS81_13855; acetolactate synthase I/III small subunit: ilvN.
7) (S)-2-Aceto-2-hydroxybutanoate <=> (R)-3-Hydroxy-3-methyl-2-oxopentanoate (R05069, EC 1.1.1.86). Catalysed by ketol-acid reductoisomerase: ilvC.
8) (R)-3-Hydroxy-3-methyl-2-oxopentanoate => (R)-2,3-Dihydroxy-3-methylpentanoate. (R)-2,3-Dihydroxy-3-methylpentanoate + NADP+ <=> (R)-3-Hydroxy-3-methyl-2-oxopentanoate + NADPH + H+ (R05068, EC 1.1.1.86). Catalysed by ketol-acid reductoisomerase: ilvC.
9) (R)-2,3-Dihydroxy-3-methylpentanoate => (S)-3-Methyl-2-oxopentanoic acid. (R)-2,3-Dihydroxy-3-methylpentanoate <=> (S)-3-Methyl-2-oxopentanoic acid + H2O (R05070, EC 4.2.1.9). Catalysed by dihydroxy-acid dehydratase: ilvD.
10) (S)-3-Methyl-2-oxopentanoic acid <=> L-Isoleucine. L-Isoleucine + 2-Oxoglutarate <=> (S)-3-Methyl-2-oxopentanoic acid + L-Glutamate (R02199, EC 2.6.1.42). Catalysed by branched-chain amino acid aminotransferase: EVS81_14445.

Citrate cycle, first carbon oxidation, oxaloacetate => 2-oxoglutarate (module M00010, complete in this genome)
1) Oxaloacetate + Acetyl-CoA => Citrate. Citrate + CoA <=> Acetyl-CoA + H2O + Oxaloacetate (R00351, EC 2.3.3.1). Catalysed by citrate synthase: EVS81_02405.
2) Citrate => Isocitrate. Citrate <=> cis-Aconitate + H2O (R01325, EC 4.2.1.3). Catalysed by aconitate hydratase: acnA (EVS81_00570). Then: Isocitrate <=> cis-Aconitate + H2O (R01900, EC 4.2.1.3). Catalysed by aconitate hydratase: acnA. Alternatively: Citrate <=> Isocitrate (R01324, EC 4.2.1.3). Catalysed by aconitate hydratase: acnA.
3) Isocitrate => 2-Oxoglutarate. Isocitrate + NADP+ <=> Oxalosuccinate + NADPH + H+ (R01899, EC 1.1.1.42). Catalysed by isocitrate dehydrogenase: EVS81_07115. Then: Oxalosuccinate <=> 2-Oxoglutarate + CO2 (R00268, EC 1.1.1.42). Catalysed by isocitrate dehydrogenase: EVS81_07115. Alternatively: Isocitrate + NADP+ <=> 2-Oxoglutarate + CO2 + NADPH + H+ (R00267, EC 1.1.1.42). Catalysed by isocitrate dehydrogenase: EVS81_07115.

Leucine biosynthesis, 2-oxoisovalerate => 2-oxoisocaproate (module M00432, complete in this genome)
1) 3-Methyl-2-oxobutanoic acid + Acetyl-CoA => alpha-Isopropylmalate. alpha-Isopropylmalate + CoA <=> Acetyl-CoA + 3-Methyl-2-oxobutanoic acid + H2O (R01213, EC 2.3.3.13). Catalysed by 2-isopropylmalate synthase: leuA (EVS81_00085).
2) alpha-Isopropylmalate => (2R,3S)-3-Isopropylmalate. alpha-Isopropylmalate <=> 2-Isopropylmaleate + H2O (R03968, EC 4.2.1.33). Catalysed by 3-isopropylmalate/(R)-2-methylmalate dehydratase large subunit: leuC (EVS81_15295); 3-isopropylmalate/(R)-2-methylmalate dehydratase small subunit: leuD (EVS81_15300). Then: (2R,3S)-3-Isopropylmalate <=> 2-Isopropylmaleate + H2O (R04001, EC 4.2.1.33). Catalysed by 3-isopropylmalate/(R)-2-methylmalate dehydratase large subunit: leuC; 3-isopropylmalate/(R)-2-methylmalate dehydratase small subunit: leuD.
3) (2R,3S)-3-Isopropylmalate => 4-Methyl-2-oxopentanoate. (2R,3S)-3-Isopropylmalate + NAD+ <=> (2S)-2-Isopropyl-3-oxosuccinate + NADH + H+ (R04426, EC 1.1.1.85). Catalysed by 3-isopropylmalate dehydrogenase: EVS81_05730, EVS81_14440. Then: 4-Methyl-2-oxopentanoate + CO2 <=> (2S)-2-Isopropyl-3-oxosuccinate (R01652). Non-enzymatic.

Ornithine biosynthesis, glutamate => ornithine (module M00028, partly present)
1) L-Glutamate => N-Acetyl-L-glutamate. Acetyl-CoA + L-Glutamate <=> CoA + N-Acetyl-L-glutamate (R00259, EC 2.3.1.1). Catalysed by amino-acid N-acetyltransferase: EVS81_05515; glutamate N-acetyltransferase / amino-acid N-acetyltransferase: argJ (EVS81_02435).
2) N-Acetyl-L-glutamate => N-Acetyl-L-glutamate 5-phosphate. ATP + N-Acetyl-L-glutamate <=> ADP + N-Acetyl-L-glutamate 5-phosphate (R02649, EC 2.7.2.8). Catalysed by acetylglutamate kinase: argB (EVS81_02430).
3) N-Acetyl-L-glutamate 5-phosphate => N-Acetyl-L-glutamate 5-semialdehyde. N-Acetyl-L-glutamate 5-semialdehyde + Orthophosphate + NADP+ <=> N-Acetyl-L-glutamate 5-phosphate + NADPH + H+ (R03443, EC 1.2.1.38). Catalysed by N-acetyl-gamma-glutamyl-phosphate reductase: EVS81_02440.
4) N-Acetyl-L-glutamate 5-semialdehyde => N-Acetylornithine. Reaction R02283. No gene is listed for this step.
5) N-Acetylornithine => L-Ornithine. N-Acetylornithine + L-Glutamate <=> L-Ornithine + N-Acetyl-L-glutamate (R02282, EC 2.3.1.35). Catalysed by glutamate N-acetyltransferase / amino-acid N-acetyltransferase: argJ.

Isoleucine biosynthesis, pyruvate => 2-oxobutanoate (module M00535, partly present)
1) Pyruvate => (R)-2-Methylmalate. Reaction R07399. No gene is listed for this step.
2) (R)-2-Methylmalate => 2-Methylmaleate. (R)-2-Methylmalate <=> 2-Methylmaleate + H2O (R03896, EC 4.2.1.35). Catalysed by 3-isopropylmalate/(R)-2-methylmalate dehydratase large subunit: leuC; 3-isopropylmalate/(R)-2-methylmalate dehydratase small subunit: leuD.
3) 2-Methylmaleate => D-erythro-3-Methylmalate. 2-Methylmaleate + H2O <=> D-erythro-3-Methylmalate (R03898, EC 4.2.1.35). Catalysed by 3-isopropylmalate/(R)-2-methylmalate dehydratase large subunit: leuC; 3-isopropylmalate/(R)-2-methylmalate dehydratase small subunit: leuD.
4) D-erythro-3-Methylmalate => 2-Oxobutanoate. 2-Oxobutanoate + CO2 + NADH + H+ <=> D-erythro-3-Methylmalate + NAD+ (R00994, EC 1.1.1.85). Catalysed by 3-isopropylmalate dehydrogenase: EVS81_05730, EVS81_14440.

Further reactions
- L-Aspartate => 4-Phospho-L-aspartate. ATP + L-Aspartate <=> ADP + 4-Phospho-L-aspartate (R00480, EC 2.7.2.4). Catalysed by aspartate kinase: EVS81_06950.
- 4-Phospho-L-aspartate => L-Aspartate 4-semialdehyde. L-Aspartate 4-semialdehyde + Orthophosphate + NADP+ <=> 4-Phospho-L-aspartate + NADPH + H+ (R02291, EC 1.2.1.11). Catalysed by aspartate-semialdehyde dehydrogenase: EVS81_06945.
- 2-Oxoglutarate <=> L-Glutamate. L-Alanine + 2-Oxoglutarate <=> Pyruvate + L-Glutamate (R00258, EC 2.6.1.2). Catalysed by alanine-synthesizing transaminase: EVS81_10030.
- Links 2-Oxoglutarate + L-Phenylalanine and L-Glutamate + Phenylpyruvate. L-Phenylalanine + 2-Oxoglutarate <=> Phenylpyruvate + L-Glutamate (R00694, EC 2.6.1.1). Catalysed by aspartate aminotransferase: EVS81_11355.
- Links 2-Oxoglutarate + L-Tyrosine and L-Glutamate + 3-(4-Hydroxyphenyl)pyruvate. L-Tyrosine + 2-Oxoglutarate <=> 3-(4-Hydroxyphenyl)pyruvate + L-Glutamate (R00734, EC 2.6.1.1). Catalysed by aspartate aminotransferase: EVS81_11355.
- 2-Oxoglutarate => Succinyl-CoA. 2-Oxoglutarate + CoA + NAD+ <=> Succinyl-CoA + CO2 + NADH + H+ (R08549, EC 1.2.1.105). Catalysed by dihydrolipoyl dehydrogenase: lpdA (EVS81_00500); multifunctional 2-oxoglutarate metabolism enzyme: EVS81_03475.
- 2-Oxoadipate => Glutaryl-CoA. 2-Oxoadipate + CoA + NAD+ <=> Glutaryl-CoA + CO2 + NADH + H+ (R01933, EC 1.2.1.-). Catalysed by dihydrolipoyl dehydrogenase: lpdA.
- Pyruvate => Acetyl-CoA. Pyruvate + CoA + NAD+ <=> Acetyl-CoA + CO2 + NADH + H+ (R00209, EC 1.2.1.104). Catalysed by pyruvate dehydrogenase E1 component: aceE (EVS81_00365), EVS81_04920; dihydrolipoyl dehydrogenase: lpdA; pyruvate dehydrogenase E2 component (dihydrolipoyllysine-residue acetyltransferase): sucB (EVS81_00495), EVS81_09675.
- 3-Methyl-2-oxobutanoic acid => 2-Methylpropanoyl-CoA. 3-Methyl-2-oxobutanoic acid + CoA + NAD+ <=> 2-Methylpropanoyl-CoA + CO2 + NADH + H+ (R01210, EC 1.2.1.25). Catalysed by 2-oxoisovalerate dehydrogenase E1 component subunit alpha: EVS81_09080, EVS81_13230; 2-oxoisovalerate dehydrogenase E1 component subunit beta: EVS81_09085; dihydrolipoyl dehydrogenase: lpdA; 2-oxoisovalerate dehydrogenase E2 component (dihydrolipoyl transacylase): EVS81_09090; 2-oxoisovalerate dehydrogenase E1 component: EVS81_09670.
- 2-Oxobutanoate <=> (S)-2-Aminobutanoate. (S)-2-Aminobutanoate + 2-Oxoglutarate <=> 2-Oxobutanoate + L-Glutamate (R10991, EC 2.6.1.42). Catalysed by branched-chain amino acid aminotransferase: EVS81_14445.
- (S)-3-Methyl-2-oxopentanoic acid => (S)-2-Methylbutanoyl-CoA. (S)-3-Methyl-2-oxopentanoic acid + CoA + NAD+ <=> (S)-2-Methylbutanoyl-CoA + CO2 + NADH + H+ (R03171, EC 1.2.1.25). Catalysed by 2-oxoisovalerate dehydrogenase E1 component subunit alpha: EVS81_09080, EVS81_13230; 2-oxoisovalerate dehydrogenase E1 component subunit beta: EVS81_09085; dihydrolipoyl dehydrogenase: lpdA; 2-oxoisovalerate dehydrogenase E2 component (dihydrolipoyl transacylase): EVS81_09090; 2-oxoisovalerate dehydrogenase E1 component: EVS81_09670.
- Oxaloacetate <=> L-Aspartate. L-Aspartate + 2-Oxoglutarate <=> Oxaloacetate + L-Glutamate (R00355, EC 2.6.1.1). Catalysed by aspartate aminotransferase: EVS81_11355.
- alpha-Isopropylmalate => (2R,3S)-3-Isopropylmalate. (2R,3S)-3-Isopropylmalate <=> alpha-Isopropylmalate (R10170, EC 4.2.1.33). Catalysed by 3-isopropylmalate/(R)-2-methylmalate dehydratase large subunit: leuC; 3-isopropylmalate/(R)-2-methylmalate dehydratase small subunit: leuD.
- (2R,3S)-3-Isopropylmalate => 4-Methyl-2-oxopentanoate. (2R,3S)-3-Isopropylmalate + NAD+ <=> 4-Methyl-2-oxopentanoate + CO2 + NADH + H+ (R10052, EC 1.1.1.85). Catalysed by 3-isopropylmalate dehydrogenase: EVS81_05730, EVS81_14440.
- 4-Methyl-2-oxopentanoate <=> L-Leucine. L-Leucine + 2-Oxoglutarate <=> 4-Methyl-2-oxopentanoate + L-Glutamate (R01090, EC 2.6.1.42). Catalysed by branched-chain amino acid aminotransferase: EVS81_14445.
- 4-Methyl-2-oxopentanoate => 3-Methylbutanoyl-CoA. 4-Methyl-2-oxopentanoate + CoA + NAD+ <=> 3-Methylbutanoyl-CoA + CO2 + NADH + H+ (R01651, EC 1.2.1.25). Catalysed by 2-oxoisovalerate dehydrogenase E1 component subunit alpha: EVS81_09080, EVS81_13230; 2-oxoisovalerate dehydrogenase E1 component subunit beta: EVS81_09085; dihydrolipoyl dehydrogenase: lpdA; 2-oxoisovalerate dehydrogenase E2 component (dihydrolipoyl transacylase): EVS81_09090; 2-oxoisovalerate dehydrogenase E1 component: EVS81_09670.
- 2-(2'-Methylthio)ethylmalic acid <=> 3-(2'-Methylthio)ethylmalic acid (R08620, EC 4.2.1.170). Catalysed by 3-isopropylmalate/(R)-2-methylmalate dehydratase large subunit: leuC.
- Links 2-Oxo-5-methylthiopentanoic acid and Homomethionine. 2-Oxo-5-methylthiopentanoic acid + L-Amino acid <=> Homomethionine + 2-Oxo acid (R08622, EC 2.6.1.-). Catalysed by branched-chain amino acid aminotransferase: EVS81_14445.
- 2-(3'-Methylthio)propylmalic acid <=> 3-(3'-Methylthio)propylmalic acid (R08624, EC 4.2.1.170). Catalysed by 3-isopropylmalate/(R)-2-methylmalate dehydratase large subunit: leuC.
- Links 2-Oxo-6-methylthiohexanoic acid and Dihomomethionine. 2-Oxo-6-methylthiohexanoic acid + L-Amino acid <=> Dihomomethionine + 2-Oxo acid (R08626, EC 2.6.1.-). Catalysed by branched-chain amino acid aminotransferase: EVS81_14445.
- 2-(4'-Methylthio)butylmalic acid <=> 3-(4'-Methylthio)butylmalic acid (R08628, EC 4.2.1.170). Catalysed by 3-isopropylmalate/(R)-2-methylmalate dehydratase large subunit: leuC.
- 2-(5'-Methylthio)pentylmalic acid <=> 3-(5'-Methylthio)pentylmalic acid (R08634, EC 4.2.1.170). Catalysed by 3-isopropylmalate/(R)-2-methylmalate dehydratase large subunit: leuC.
- 2-(6'-Methylthio)hexylmalic acid <=> 3-(6'-Methylthio)hexylmalic acid (R08641, EC 4.2.1.170). Catalysed by 3-isopropylmalate/(R)-2-methylmalate dehydratase large subunit: leuC.
- 2-(7'-Methylthio)heptylmalic acid <=> 3-(7'-Methylthio)heptylmalic acid (R08645, EC 4.2.1.170). Catalysed by 3-isopropylmalate/(R)-2-methylmalate dehydratase large subunit: leuC.

Modules complete in this genome
- Valine/isoleucine biosynthesis, pyruvate => valine / 2-oxobutanoate => isoleucine (M00019)
- Citrate cycle, first carbon oxidation, oxaloacetate => 2-oxoglutarate (M00010)
- Citrate cycle, second carbon oxidation, 2-oxoglutarate => oxaloacetate (M00011)
- Leucine biosynthesis, 2-oxoisovalerate => 2-oxoisocaproate (M00432)
- Pyruvate oxidation, pyruvate => acetyl-CoA (M00307)

Related pathways
- Citrate cycle (TCA cycle); Arginine biosynthesis; Alanine, aspartate and glutamate metabolism; Glycine, serine and threonine metabolism; Cysteine and methionine metabolism; Valine, leucine and isoleucine biosynthesis; Lysine biosynthesis; Lysine degradation; Pyruvate metabolism; Propanoate metabolism; Methane metabolism
